One subsystem of Gut microbiome atlas model msp_0021, a genome-scale metabolic model of Bacteroides xylanisolvens (metagenomic species pangenome msp_0021): 19 reactions.
The model file names no subsystems; reactions are grouped by the subsystem or pathway that their identifiers have in BiGG, VMH, KEGG or MetaCyc, so a group may be only a fragment of its pathway.

reaction | equation | compartment | EC | gene rule | PMID
D-Glucitol:NAD+ 2-oxidoreductase | NAD + Sorbitol ⇌ NADH + H+ + D-Fructose | cytosol | 1.1.1.14, 1.1.1.15 | - | -
Protein-N(pai)-phosphohistidine:sugar N(pai)-phosphotransferase | H+ + D-Fructose + Protein N-pros-phosphohistidine → D-fructose-1-phosphate + Protein histidine | cytosol | 2.7.1.69 | - | -
ATP:D-fructose-1-phosphate 6-phosphotransferase | ATP + D-fructose-1-phosphate → ADP + D-fructose-1,6-bisphosphate | cytosol | 2.7.1.56 | - | -
D-Fructose 1-phosphate D-glyceraldehyde-3-phosphate-lyase | D-fructose-1-phosphate → Glycerone-phosphate + D-Glyceraldehyde | cytosol | 4.1.2.13 | - | -
L-Fuculose-1-phosphate lactaldehyde-lyase | L-Fuculose1-phosphate ⇌ Glycerone-phosphate + L-Lactaldehyde | cytosol | 4.1.2.17 | - | -
L-Rhamnulose-1-phosphate lactaldehyde-lyase | L-Rhamnulose 1-phosphate ⇌ Glycerone-phosphate + L-Lactaldehyde | cytosol | 4.1.2.19 | - | -
rxn01619 | 2-Dehydro-3-deoxy-L-rhamnonate ⇌ Pyruvate + L-Lactaldehyde | cytosol | 4.1.2.- | - | -
ATP:D-glucose 6-phosphotransferase | ATP + D-Mannose → ADP + D-mannose-6-phosphate | cytosol | 2.7.1.1, 2.7.1.7 | - | -
D-Mannose 6-phosphate 1,6-phosphomutase | D-mannose-6-phosphate ⇌ D-Mannose1-phosphate | cytosol | 5.4.2.8 | - | -
GTP:alpha-D-mannose-1-phosphate guanylyltransferase | GTP + D-Mannose1-phosphate ⇌ PPi + GDP-mannose | cytosol | 2.7.7.13 | - | -
GDPmannose 4,6-hydro-lyase | GDP-mannose → H2O + GDP-4-dehydro-D-rhamnose | cytosol | 4.2.1.47 | - | -
GDP-L-fucose:NADP+ 4-oxidoreductase (3,5-epimerizing) | NADPH + H+ + GDP-4-dehydro-D-rhamnose → NADP + GDP-L-fucose | cytosol | 1.1.1.271 | - | -
L-Rhamnose ketol-isomerase | L-Rhamnose ⇌ L-Rhamnulose | cytosol | 5.3.1.14 | - | -
ATP:L-rhamnulose 1-phosphotransferase | ATP + L-Rhamnulose ⇌ ADP + L-Rhamnulose 1-phosphate | cytosol | 2.7.1.5 | - | -
ATP:6-deoxy-L-galactose 1-phosphotransferase | ATP + L-Fucose ⇌ ADP + L-Fucose 1-phosphate | cytosol | 2.7.1.52 | - | -
L-Fucose ketol-isomerase | L-Fucose ⇌ L-Fuculose | cytosol | 5.3.1.25 | - | -
ATP:L-fuculose 1-phosphotransferase | ATP + L-Fuculose → ADP + L-Fuculose1-phosphate | cytosol | 2.7.1.51 | - | -
Protein-N(pai)-phosphohistidine:sugar N(pai)-phosphotransferase | H+ + D-Mannose + Protein N-pros-phosphohistidine → D-mannose-6-phosphate + Protein histidine | cytosol | 2.7.1.69 | - | -
Protein-N(pai)-phosphohistidine:sugar N(pai)-phosphotransferase | H+ + Sorbitol + Protein N-pros-phosphohistidine → Sorbitol 6-phosphate + Protein histidine | cytosol | 2.7.1.69 | - | -

Subsystem: Fructose and mannose metabolism